One subsystem of AGORA2 Escherichia coli KTE191, a genome-scale metabolic model of Escherichia coli KTE191, version 2.01: 6 reactions and 9 genes.

1. Carnityl-CoA dehydratse, EC 4.2.1.149
   L-Carnitinyl-CoA <=> crotonobetainyl-CoA + H2O  (cytosol)
   Genes: A13S_RS21845 or WP_000004399.1

2. 2,3-dihydroxybenzoate adenylate synthase, EC 2.7.7.58
   2,3-Dihydroxybenzoate + ATP + H+ => (2,3-Dihydroxybenzoyl)adenylate + Diphosphate  (cytosol)
   Genes: A13S_RS19090

3. Protein arginine iminohydrolase
   L-Arginyl-Protein + H2O + H+ <=> Ammonium + Protein L-citrulline  (cytosol)
   Genes: A13S_RS19655 or WP_001535853.1

4. NADPH protein-disulfide oxidoreductase
   NADP+ + Protein dithiol <=> H+ + NADPH + Protein disulfide  (cytosol)
   Genes: A13S_RS23720

5. triphosphoribosyl-dephospho-CoA synthase
   ATP + Dephospho-CoA + H+ <=> Adenine + 2-(5-triphosphoribosyl)-3-dephospho-CoA  (cytosol)
   Genes: A13S_RS09285 or WP_001295473.1

6. Peptide-methionine thioredoxin-disulfide S-oxidoreductase
   H2O + Peptide-L-methionine + Oxidized thioredoxin <=> Peptide-L-methionine (R)-S-oxide + Reduced thioredoxin  (cytosol)
   Genes: A13S_RS12990

Subsystem: Others